One subsystem of Path2Models BMID000000140839, a genome-scale metabolic model of Shewanella piezotolerans (strain WP3 / JCM 13877): 10 reactions and 13 genes.
The model assigns no subsystems; reactions are grouped by the KEGG pathway of their KEGG reaction, so a group may be only a fragment of its pathway. Arrows are two-way because the pipeline did not curate directions.

1. 5,10-Methylenetetrahydrofolate:glycine hydroxymethyltransferase, EC 2.1.2.1
   (6R)-5,10-methylenetetrahydrofolate + H2O + glycine ⇌ L-serine + (6S)-5,6,7,8-tetrahydrofolate  (intracellular)
   Genes: swp_1337 or swp_0913 or MetaCyc_GH6V_1286_MONOMER

2. (5-Glutamyl)-peptide:amino-acid 5-glutamyltransferase, EC 2.3.2.2
   H2O + gamma-Glutamyl-beta-cyanoalanine ⇌ H(+) + 3-cyano-L-alaninate + L-glutamate  (intracellular)
   Genes: swp_2874

3. gamma-Glutamyl-beta-aminopropiononitrile amidohydrolase, EC 2.3.2.2
   H2O + gamma-glutamyl-beta-aminopropiononitrile ⇌ β-aminopropionitrile + L-glutamate  (intracellular)
   Genes: swp_2874

4. RXN-5341.c, EC 3.2.1.21
   H2O + linamarin ⇌ beta-D-glucose + 2-hydroxy-2-methylpropanenitrile  (intracellular)
   Genes: swp_1623 or swp_1634 or swp_1637 or MetaCyc_GH6V_1584_MONOMER

5. RXN-9674.c, EC 3.2.1.21
   beta-D-glucose + (2R)-2-hydroxy-2-methylbutanenitrile ⇌ lotaustralin + H2O  (intracellular)
   Genes: swp_1623 or swp_1634 or swp_1637 or MetaCyc_GH6V_1584_MONOMER

6. RXN-9588.c, EC 3.2.1.-, 3.2.1.21
   H2O + dhurrin ⇌ beta-D-glucose + (S)-4-hydroxymandelonitrile  (intracellular)
   Genes: swp_1623 or swp_1634 or swp_1637

7. amygdalin beta-glucosidase, EC 3.2.1.117, 3.2.1.21
   H2O + (R)-amygdalin ⇌ (R)-prunasin + D-glucopyranose  (intracellular)
   Genes: swp_1623 or swp_1634 or swp_1637

8. (R)-Prunasin beta-D-glucohydrolase, EC 3.2.1.118, 3.2.1.21
   H2O + (R)-prunasin ⇌ mandelonitrile + D-glucopyranose  (intracellular)
   Genes: swp_1623 or swp_1634 or swp_1637

9. L-Asparagine amidohydrolase, EC 3.5.1.1, 3.5.1.38, 3.5.5.4
   NH4(+) + L-aspartate(1-) ⇌ L-asparagine zwitterion + H2O  (intracellular)
   Genes: swp_2470 or swp_1809 or MetaCyc_GH6V_2421_MONOMER or MetaCyc_GH6V_2723_MONOMER

10. L-aspartate:ammonia ligase (AMP-forming), EC 6.3.1.1, 6.3.5.4
   H(+) + diphosphate(3-) + AMP + L-asparagine zwitterion ⇌ NH4(+) + ATP + L-aspartate(1-)  (intracellular)
   Genes: swp_1809 or swp_2470 or MetaCyc_GH6V_1754_MONOMER

Subsystem: Cyanoamino acid metabolism